filtered-Reactions.tbl (DriesClose/Validation-PaRMMoSaHN): cob(II)yrinate a,c-diamide biosynthesis II (late cobalt incorporation)
Organism: an organism or community that the file does not name
5 reactions and 2 genes.

1. S-Adenosyl-L-methionine:uroporphyrin-III C-methyltransferase (rxn02287_c0), EC 2.1.1.107
   2 S-Adenosyl-L-methionine + UroporphyrinogenIII <=> H+ + 2 S-Adenosyl-homocysteine + Precorrin 2  (cytosol)
   Genes: HFBJIN_07185

2. S-adenosyl-L-methionine:precorrin-4 C11 methyltransferase (rxn03514_c0), EC 2.1.1.133
   S-Adenosyl-L-methionine + Precorrin 4 <=> H+ + S-Adenosyl-homocysteine + Precorrin 5  (cytosol)
   Genes: HFBJIN_12050

3. S-adenosyl-L-methionine:uroporphyrinogen-III C-methyltransferase (rxn05005_c0), EC 2.1.1.107
   S-Adenosyl-L-methionine + UroporphyrinogenIII <=> H+ + S-Adenosyl-homocysteine + Precorrin 1  (cytosol)
   Genes: HFBJIN_07185

4. S-adenosyl-L-methionine:precorrin-1 C-methyltransferase (rxn05006_c0), EC 2.1.1.107
   S-Adenosyl-L-methionine + Precorrin 1 <=> S-Adenosyl-homocysteine + Precorrin 2  (cytosol)
   Genes: HFBJIN_07185

5. cobalt-precorrin-4 methyltransferase (rxn04048_c0), EC 2.1.1.133
   S-Adenosyl-L-methionine + Cobalt-precorrin 4 => H+ + S-Adenosyl-homocysteine + Cobalt-precorrin 5  (cytosol)
   Genes: HFBJIN_12050